One subsystem of Streptococcus_41 (cgj-tang/MAMBO_MCMC_run), a genome-scale metabolic model of an organism or community that the file does not name: 8 reactions and 5 genes.
The model file names no subsystems; reactions are grouped by the subsystem or pathway that their identifiers have in BiGG, VMH, KEGG or MetaCyc, so a group may be only a fragment of its pathway.

1. Mevalonate NADP oxidoreductase CoA acylating, EC 1.1.1.34
   2 NADPH + 2 H+ + HMG-CoA -> 2 NADP + CoA + Mevalonic acid  (cytosol_0)
   Genes: unknown gene

2. ATP:(R)-mevalonate 5-phosphotransferase, EC 2.7.1.36
   ATP + Mevalonic acid <-> ADP + 5-phosphomevalonate  (cytosol_0)
   Genes: kb|g.882.peg.1945

3. ATP:(R)-5-phosphomevalonate phosphotransferase, EC 2.7.4.2
   ATP + 5-phosphomevalonate <-> ADP + 5-diphosphomevalonate  (cytosol_0)
   Genes: kb|g.882.peg.1815

4. ATP:(R)-5-diphosphomevalonate carboxy-lyase (dehydrating), EC 4.1.1.33
   ATP + 5-diphosphomevalonate -> ADP + Phosphate + CO2 + Isopentenyldiphosphate  (cytosol_0)
   Genes: kb|g.882.peg.1258

5. Isopentenyl-diphosphate delta3-delta2-isomerase, EC 5.3.3.2
   Isopentenyldiphosphate <-> DMAPP  (cytosol_0)
   Genes: kb|g.882.peg.1149

6. Dimethylallyl-diphosphate:isopentenyl-diphosphate, EC 2.5.1.1
   Isopentenyldiphosphate + DMAPP -> PPi + Geranyldiphosphate  (cytosol_0)
   Genes: unknown gene and (kb|g.882.peg.887) and unknown genes

7. Geranyl-diphosphate:isopentenyl-diphosphate geranyltrans-transferase, EC 2.5.1.10
   Isopentenyldiphosphate + Geranyldiphosphate -> PPi + Farnesyldiphosphate  (cytosol_0)
   Genes: unknown gene and (kb|g.882.peg.887) and unknown genes

8. Undecaprenyl diphosphate synthase, EC 2.5.1.31
   8 Isopentenyldiphosphate + Farnesyldiphosphate -> 8 PPi + Bactoprenyl diphosphate  (cytosol_0)
   Genes: unknown gene

Genes: kb|g.882.peg.1258, kb|g.882.peg.1945, kb|g.882.peg.1149, kb|g.882.peg.887, kb|g.882.peg.1815

Subsystem: Terpenoid backbone biosynthesis